Generated by homology with MetaCyc database (JunGeng/Microbiota-D3): queuosine biosynthesis
Organism: Blautia hansenii DSM 20583
3 reactions and 3 genes.

reaction | equation | compartment | EC | gene rule | PMID
RXN0-1321: tRNA-guanine transglycosylase | preQ1 + 16S rRNA guanine -> guanine + a 7-aminomethyl-7-deazaguanine at position 34 of a tRNA containing GUN anticodon | system | 2.4.2.29 | tgt [WP_009246301.1] | -
RXN0-1342: tRNA preQ134 S-adenosylmethionine ribosyltransferase-isomerase | S-Adenosyl-L-methionine + a 7-aminomethyl-7-deazaguanine at position 34 of a tRNA containing GUN anticodon -> adenine + L-methionine + H+ + a tRNA epoxyqueuosine | system | 2.4.99.17 | queA [WP_009247261.1] | -
RXN-12104: epoxyqueuosine reductase | A(H2) + a tRNA epoxyqueuosine -> an oxidized electron carrier + H2O + a queuosine34 in tRNA | system | 1.17.99.6 | CGC63_RS08735 [WP_003021044.1] | -

Genes: CGC63_RS08735, tgt, queA